Cell wall biosynthesis in Enterococcus faecalis E1Sol
Subsystem of AGORA2 Enterococcus faecalis E1Sol, a genome-scale metabolic model of Enterococcus faecalis E1Sol, version 2.01. It holds 61 reactions and 44 genes.

1. dTDP-4-amino-4,6-dideoxy-D-glucose ammonia-lyase(dTDP-3-oxo-4,6-dideoxy-D-glucose-forming)
   dTDP-4-amino-4,6-dideoxy-D-galactose ⇌ dTDP-3-oxo-4,6-dideoxy-D-glucose + Ammonium  (cytosol)
   Genes: EFJG_RS12295 or WP_002373796.1

2. R07384
   CMP + 2 H+ + Plasmenylethanolamine ⇌ 1-Alkenyl-2-acylglycerol + CDP-ethanolamine(1-)  (cytosol)
   Genes: WP_002355894.1 or EFJG_RS11235

3. CDP-glycerol polyglycerophosphate glycerophosphotransferase
   N-Acetyl-beta-D-mannosaminyl-1,4-N-acetyl-D- glucosaminyldiphosphoundecaprenol + 45 CDPglycerol ⇌ 45 CMP + 45 H+ + Prenol-45n teichoic acid  (cytosol)

4. D-alanine-polyphosphoribitol ligase
   45 D-alanine + 45 ATP + Prenol-45n teichoic acid → 45 AMP + 45 H2O + 45 Diphosphate + Prenol-45n teichoic acid-alanine substituted  (cytosol)
   Genes: EFJG_RS13465 and EFJG_RS13475 and (WP_002356389.1 or EFJG_RS13470) and EFJG_RS13460

5. Teichoic acid D-alanine substituted export
   Peptidoglycan polymer (n-1 subunits) + Prenol-45n teichoic acid-alanine substituted ⇌ glycerol teichoic acid (n=45), linked, D-ala substituted + Undecaprenyl phosphate  (cytosol)
   Genes: EFJG_RS15620 and EFJG_RS15625

6. UDP-N-acetylglucosamine:undecaprenylphosphate N-acetylglucosamine -1-phosphate transferase, EC 2.7.8.33
   UDP-N-acetyl-alpha-D-glucosamine(2-) + Undecaprenyl phosphate → UMP + Undecaprenyl diphospho N-acetyl-glucosamine  (cytosol)
   Genes: EFJG_RS15565

7. Minor teichoic acid synthesis (n=30)
   H2O + 30 UDP-N-acetyl-D-galactosamine(2-) + 30 UDPglucose ⇌ minor teichoic acid (acetylgalactosamine glucose phosphate, n=30) + 30 UDP + 30 UMP  (cytosol)

8. phospho-N-acetylmuramoyl-pentapeptide-transferase (gamma-glutamate), EC 2.7.8.13
   UDP-N-acetylmuramoyl-L-alanyl-gamma-D-glutamyl-L-lysyl-D-alanyl-D-alanine + Undecaprenyl phosphate → Undecaprenyl-diphospho-N-acetylmuramoyl-L-alanyl-gamma-D-glutamyl-L-lysyl-D-alanyl-D-alanine + UMP  (cytosol)
   Genes: EFJG_RS11235 or WP_002355894.1

9. UDP-N-acetylglucosamine-N-acetylmuramyl-(pentapeptide)pyrophosphoryl-undecaprenol N-acetylglucosamine transferase, EC 2.4.1.227
   Undecaprenyl-diphospho-N-acetylmuramoyl-L-alanyl-gamma-D-glutamyl-L-lysyl-D-alanyl-D-alanine + UDP-N-acetyl-alpha-D-glucosamine(2-) → H+ + Undecaprenyl-diphospho-N-acetylmuramoyl-(N-acetylglucosamine)-L-alanyl-gamma-D-glutamyl-L-lysyl-D-alanyl-D-alanine + UDP  (cytosol)
   Genes: EFJG_RS11245 or WP_002355896.1

10. glutamine synthetase (uaaGgla), EC 6.3.1.2
   ATP + Ammonium + Undecaprenyl-diphospho-N-acetylmuramoyl-(N-acetylglucosamine)-L-alanyl-gamma-D-glutamyl-L-lysyl-D-alanyl-D-alanine → ADP + H+ + phosphate + Undecaprenyl-diphospho-N-acetylmuramoyl-(N-acetylglucosamine)-L-alanyl-D-isoglutaminyl-L-lysyl-D-alanyl-D-alanine  (cytosol)
   Genes: EFJG_RS15745

11. phospho-N-acetylmuramoyl-pentapeptide-transferase (meso-2,6-diaminopimelate), EC 2.7.8.13
   Undecaprenyl phosphate + UDP-N-acetylmuramoyl-L-alanyl-D-glutamyl-meso-2,6-diaminopimeloyl-D-alanyl-D-alanine → Undecaprenyl-diphospho-N-acetylmuramoyl-L-alanyl-D-glutamyl-meso-2,6-diaminopimeloyl-D-alanyl-D-alanine + UMP  (cytosol)
   Genes: WP_002355894.1 or EFJG_RS11235

12. UDP-N-acetylglucosamine-N-acetylmuramyl-(pentapeptide)pyrophosphoryl-undecaprenol N-acetylglucosamine transferase, EC 2.4.1.227
   UDP-N-acetyl-alpha-D-glucosamine(2-) + Undecaprenyl-diphospho-N-acetylmuramoyl-L-alanyl-D-glutamyl-meso-2,6-diaminopimeloyl-D-alanyl-D-alanine → H+ + Undecaprenyl-diphospho-N-acetylmuramoyl-(N-acetylglucosamine)-L-ala-D-glu-meso-2,6-diaminopimeloyl-D-ala-D-ala + UDP  (cytosol)
   Genes: WP_002355896.1 or EFJG_RS11245

13. glutamine synthetase (uaagmda), EC 6.3.1.2
   ATP + Ammonium + Undecaprenyl-diphospho-N-acetylmuramoyl-(N-acetylglucosamine)-L-ala-D-glu-meso-2,6-diaminopimeloyl-D-ala-D-ala → ADP + H+ + phosphate + Undecaprenyl-diphospho-N-acetylmuramoyl-(N-acetylglucosamine)-L-alanyl-D-glutaminyl-meso-2,6-diaminopimeloyl-D-alanyl-D-alanine  (cytosol)
   Genes: EFJG_RS15745

14. Peptidoglycan subunit synthesis
   Peptidoglycan polymer (n-1 subunits) + H+ + Undecaprenyl-diphospho-N-acetylmuramoyl-(N-acetylglucosamine)-L-ala-D-glu-meso-2,6-diaminopimeloyl-D-ala-D-ala → Peptidoglycan polymer (n subunits) + CO2 + Undecaprenyl diphosphate  (cytosol)
   Genes: EFJG_RS09630 or EFJG_RS16960 or EFJG_RS19490

15. undecaprenyl-diphosphatase, EC 3.6.1.27
   H2O + Undecaprenyl diphosphate → H+ + phosphate + Undecaprenyl phosphate  (cytosol)
   Genes: EFJG_RS14945 or WP_002356708.1

16. Teichoic acid glucose substituted export
   Peptidoglycan polymer (n-1 subunits) + Prenol-45n teichoic acid-glucose substituted ⇌ glycerol teichoic acid (n=45), linked, glucose substituted + Undecaprenyl phosphate  (cytosol)
   Genes: EFJG_RS15625 and EFJG_RS15620

17. Teichoic acid unsubstituted export
   Peptidoglycan polymer (n-1 subunits) + Prenol-45n teichoic acid ⇌ glycerol teichoic acid (n=45), linked, unsubstituted + Undecaprenyl phosphate  (cytosol)
   Genes: EFJG_RS15620 and EFJG_RS15625

18. Polyglycerol-phosphate alpha-glucosyltransferase
   Prenol-45n teichoic acid + 45 UDPglucose ⇌ 45 H+ + Prenol-45n teichoic acid-glucose substituted + 45 UDP  (cytosol)

19. Ethanolamine ammonia-lyase, EC 4.3.1.7
   Ethanolamine → Acetaldehyde + Ammonium  (cytosol)
   Genes: EFJG_RS17480 or (EFJG_RS17485 or WP_002363986.1) or (EFJG_RS15275 or WP_002356808.1)

20. glucosamine-1-phosphate N-acetyltransferase, EC 2.3.1.157
   Acetyl-CoA + D-Glucosamine 1-phosphate → N-Acetyl-D-glucosamine 1-phosphate + CoA + H+  (cytosol)
   Genes: 565647.5.1081_5_4.peg

21. glutamine synthetase (uaaAgld), EC 6.3.1.2
   ATP + Ammonium + Undecaprenyl-diphospho-N-acetylmuramoyl-(N-acetylglucosamine)-L-alanyl-D-glutamyl-L-lysyl-D-alanyl-D-alanine → ADP + H+ + phosphate + Undecaprenyl-diphospho-N-acetylmuramoyl-(N-acetylglucosamine)-L-alanyl-D-glutaminyl-L-lysyl-D-alanyl-D-alanine  (cytosol)
   Genes: EFJG_RS15745

22. Hexadecanoyl(palmitoyl)-glycerol-3-phosphate O-acyltransferase
   Glycerol 3-phosphate + fa6coa,Iso-C16:0 CoA Isohexadecanoyl-CoA ⇌ 1-hexadecanoyl-sn-glycerol 3-phosphate + CoA  (cytosol)
   Genes: WP_002360243.1 or (EFJG_RS07335 and EFJG_RS17425)

23. isoheptadecanoyl-UDP-glucosyltransferase (monoglucosyl)
   1,2-Diisoheptadecanoyl-sn-glycerol + UDPglucose ⇌ H+ + Monoglucosyl-1,2 diisoheptadecanoylglycerol + UDP  (cytosol)

24. isoheptadecanoyl-UDP-glucosyltransferase (diglucosyl)
   Monoglucosyl-1,2 diisoheptadecanoylglycerol + UDPglucose ⇌ Diglucosyl-1,2 diisoheptadecanoylglycerol + H+ + UDP  (cytosol)

25. isoheptadecanoyl-lipoteichoic acid synthesis (n=24), linked, unsubstituted, EC 2.7.8.12
   24 CDPglycerol + Diglucosyl-1,2 diisoheptadecanoylglycerol ⇌ 24 CMP + 24 H+ + Isoheptadecanoyllipoteichoic acid (n=24), linked, unsubstituted  (cytosol)

26. Isoheptadecanoyl-lipoteichoic acid synthesis n=24 linked glucose substituted
   Isoheptadecanoyllipoteichoic acid (n=24), linked, unsubstituted + 24 UDPglucose ⇌ 24 H+ + Isoheptadecanoyllipoteichoic acid (n=24), linked, glucose substituted + 24 UDP  (cytosol)

27. Isoheptadecanoyl-lipoteichoic acid synthesis n=24 unlinked D-alanine substituted
   24 D-alanine + 24 ATP + Isoheptadecanoyllipoteichoic acid (n=24), linked, unsubstituted → 24 AMP + 24 H2O + Isoheptadecanoyllipoteichoic acid (n=24), linked, D-alanine substituted + 24 Diphosphate  (cytosol)
   Genes: EFJG_RS13475

28. isoheptadecanoyl-lipoteichoic acid synthesis (n=24), linked, N-acetylglucosamine substituted, EC 2.7.8.-
   Isoheptadecanoyllipoteichoic acid (n=24), linked, unsubstituted + 24 UDP-N-acetyl-alpha-D-glucosamine(2-) ⇌ 24 H+ + Isoheptadecanoyllipoteichoic acid (n=24), linked, N-acetyl-D-glucosamine + 24 UDP  (cytosol)
   Genes: EFJG_RS15565

29. phosphoglucosamine mutase, EC 5.4.2.10
   D-Glucosamine 1-phosphate ⇌ D-Glucosamine 6-phosphate  (cytosol)
   Genes: 565647.5.1432_3.peg or 565647.5.2645_3.peg or 565647.5.819_3.peg

30. Stearoyl-glycerol-3-phosphate O-acyltransferase
   Glycerol 3-phosphate + Stearoyl-CoA (n-C18:0CoA) → 1-octadecanoyl-sn-glycerol 3-phosphate + CoA  (cytosol)
   Genes: WP_002360243.1 or (EFJG_RS07335 and EFJG_RS17425)

31. Stearoyl-UDP-glucosyltransferase monoglucosyl
   1,2-Diacyl-sn-glycerol (dioctadecanoyl, n-C18:0) + UDPglucose → H+ + Monoglucosyl-1,2 distearoylglycerol + UDP  (cytosol)

32. Stearoyl-UDP-glucosyltransferase diglucosyl
   Monoglucosyl-1,2 distearoylglycerol + UDPglucose → Diglucosyl-1,2 distearoylglycerol + H+ + UDP  (cytosol)

33. stearoyl-lipoteichoic acid synthesis (n=24), linked, unsubstituted, EC 2.7.8.12
   24 CDPglycerol + Diglucosyl-1,2 distearoylglycerol ⇌ 24 CMP + 24 H+ + Stearoyllipoteichoic acid (n=24), linked, unsubstituted  (cytosol)

34. Stearoyl-lipoteichoic acsd synthesis n=24 linked glucose substituted
   Stearoyllipoteichoic acid (n=24), linked, unsubstituted + 24 UDPglucose ⇌ 24 H+ + Stearoyllipoteichoic acid (n=24), linked, glucose substituted + 24 UDP  (cytosol)

35. Stearoyl-lipoteichoic acid synthesis n=24 unlinked D-alanine substituted
   24 D-alanine + 24 ATP + Stearoyllipoteichoic acid (n=24), linked, unsubstituted → 24 AMP + 24 H2O + 24 Diphosphate + Stearoyllipoteichoic acid (n=24), linked, D-alanine substituted  (cytosol)
   Genes: EFJG_RS13475

36. stearoyl-lipoteichoic acid synthesis (n=24), linked, N-acetylglucosamine substituted, EC 2.7.8.-
   Stearoyllipoteichoic acid (n=24), linked, unsubstituted + 24 UDP-N-acetyl-alpha-D-glucosamine(2-) ⇌ 24 H+ + Stearoyllipoteichoic acid (n=24), linked, N-acetyl-D-glucosamine + 24 UDP  (cytosol)
   Genes: EFJG_RS15565

37. Tetradecanoyl-CoA(myristoyl)-glycerol-3-phosphate O-acyltransferase
   Glycerol 3-phosphate + Tetradecanoyl-CoA (n-C14:0CoA) ⇌ 1-tetradecanoyl-sn-glycerol 3-phosphate + CoA  (cytosol)
   Genes: WP_002360243.1 or (EFJG_RS17425 and EFJG_RS07335)

38. DTDP-4-Dehydrorhamnose 3, 5-Epimerase, EC 5.1.3.13
   dTDP-4-dehydro-6-deoxy-alpha-D-glucose(2-) → dTDP-4-dehydro-6-deoxy-L-mannose(2-)  (cytosol)
   Genes: WP_002356893.1 or EFJG_RS15590

39. anteisoheptadecanoyl-lipoteichoic acid synthesis (n=24), linked, unsubstituted, EC 2.7.8.12
   24 CDPglycerol + Diglucosyl-1,2 dianteisoheptadecanoylglycerol ⇌ Anteisoheptadecanoyllipoteichoic acid (n=24), linked, unsubstituted + 24 CMP + 24 H+  (cytosol)

40. Anteisoheptadecanoyl-lipoteichoic acid synthesis n=24 linked glucose substituted
   Anteisoheptadecanoyllipoteichoic acid (n=24), linked, unsubstituted + 24 UDPglucose ⇌ Anteisoheptadecanoyllipoteichoic acid (n=24), linked, glucose substituted + 24 H+ + 24 UDP  (cytosol)

41. Anteisoheptadecanoyl-lipoteichoic acid synthesis n=24 unlinked D-alanine substituted
   Anteisoheptadecanoyllipoteichoic acid (n=24), linked, unsubstituted + 24 D-alanine + 24 ATP → Anteisoheptadecanoyllipoteichoic acid (n=24), linked, D-alanine substituted + 24 AMP + 24 H2O + 24 Diphosphate  (cytosol)
   Genes: EFJG_RS13475

42. anteisoheptadecanoyl-lipoteichoic acid synthesis (n=24), linked, N-acetylglucosamine substituted, EC 2.7.8.-
   Anteisoheptadecanoyllipoteichoic acid (n=24), linked, unsubstituted + 24 UDP-N-acetyl-alpha-D-glucosamine(2-) ⇌ Anteisoheptadecanoyllipoteichoic acid (n=24), linked, N-acetyl-D-glucosamine + 24 H+ + 24 UDP  (cytosol)
   Genes: EFJG_RS15565

43. Myristoyl-lipoteichoic acid synthesis n=24 unlinked D-alanine substituted
   24 D-alanine + 24 ATP + Myristoyllipoteichoic acid (n=24), linked, unsubstituted → 24 AMP + 24 H2O + Myristoyllipoteichoic acid (n=24), linked, D-alanine substituted + 24 Diphosphate  (cytosol)
   Genes: EFJG_RS13475

44. Palmitoyl-lipoteichoic acid synthesis n=24 unlinked D-alanine substituted
   24 D-alanine + 24 ATP + Palmitoyllipoteichoic acid (n=24), linked, unsubstituted → 24 AMP + 24 H2O + Palmitoyllipoteichoic acid (n=24), linked, D-alanine substituted + 24 Diphosphate  (cytosol)
   Genes: EFJG_RS13475

45. Anteisopentadecanoyl-lipoteichoic acid synthesis n=24 unlinked D-alanine substituted
   Anteisopentadecanoyllipoteichoic acid (n=24), linked, unsubstituted + 24 D-alanine + 24 ATP → Anteisopentadecanoyllipoteichoic acid (n=24), linked, D-alanine substituted + 24 AMP + 24 H2O + 24 Diphosphate  (cytosol)
   Genes: EFJG_RS13475

46. Isotetradecanoyl-lipoteichoic acid synthesis n=24 unlinked D-alanine substituted
   24 D-alanine + 24 ATP + Isotetradecanoyllipoteichoic acid (n=24), linked, unsubstituted → 24 AMP + 24 H2O + Isotetradecanoyllipoteichoic acid (n=24), linked, D-alanine substituted + 24 Diphosphate  (cytosol)
   Genes: EFJG_RS13475

47. Isopentadecanoyl-lipoteichoic acid synthesis n=24 unlinked D-alanine substituted
   24 D-alanine + 24 ATP + Isopentadecanoyllipoteichoic acid (n=24), linked, unsubstituted → 24 AMP + 24 H2O + Isopentadecanoyllipoteichoic acid (n=24), linked, D-alanine substituted + 24 Diphosphate  (cytosol)
   Genes: EFJG_RS13475

48. Isohexadecanoyl-lipoteichoic acid synthesis n=24 unlinked D-alanine substituted
   24 D-alanine + 24 ATP + Isohexadecanoyllipoteichoic acid (n=24), linked, unsubstituted → 24 AMP + 24 H2O + Isohexadecanoyllipoteichoic acid (n=24), linked, D-alanine substituted + 24 Diphosphate  (cytosol)
   Genes: EFJG_RS13475

49. myristoyl-lipoteichoic acid synthesis (n=24), linked, N-acetylglucosamine substituted, EC 2.7.8.-
   Myristoyllipoteichoic acid (n=24), linked, unsubstituted + 24 UDP-N-acetyl-alpha-D-glucosamine(2-) ⇌ 24 H+ + Myristoyllipoteichoic acid (n=24), linked, N-acetyl-D-glucosamine + 24 UDP  (cytosol)
   Genes: EFJG_RS15565

50. palmitoyl-lipoteichoic acid synthesis (n=24), linked, N-acetylglucosamine substituted, EC 2.7.8.-
   Palmitoyllipoteichoic acid (n=24), linked, unsubstituted + 24 UDP-N-acetyl-alpha-D-glucosamine(2-) ⇌ 24 H+ + Palmitoyllipoteichoic acid (n=24), linked, N-acetyl-D-glucosamine + 24 UDP  (cytosol)
   Genes: EFJG_RS15565

51. anteisopentadecanoyl-lipoteichoic acid synthesis (n=24), linked, N-acetylglucosamine substituted, EC 2.7.8.-
   Anteisopentadecanoyllipoteichoic acid (n=24), linked, unsubstituted + 24 UDP-N-acetyl-alpha-D-glucosamine(2-) ⇌ Anteisopentadecanoyllipoteichoic acid (n=24), linked, N-acetyl-D-glucosamine + 24 H+ + 24 UDP  (cytosol)
   Genes: EFJG_RS15565

52. isotetradecanoyl-lipoteichoic acid synthesis (n=24), linked, N-acetylglucosamine substituted, EC 2.7.8.-
   Isotetradecanoyllipoteichoic acid (n=24), linked, unsubstituted + 24 UDP-N-acetyl-alpha-D-glucosamine(2-) ⇌ 24 H+ + Isotetradecanoyllipoteichoic acid (n=24), linked, N-acetyl-D-glucosamine + 24 UDP  (cytosol)
   Genes: EFJG_RS15565

53. isopentadecanoyl-lipoteichoic acid synthesis (n=24), linked, N-acetylglucosamine substituted, EC 2.7.8.-
   Isopentadecanoyllipoteichoic acid (n=24), linked, unsubstituted + 24 UDP-N-acetyl-alpha-D-glucosamine(2-) ⇌ 24 H+ + Isopentadecanoyllipoteichoic acid (n=24), linked, N-acetyl-D-glucosamine + 24 UDP  (cytosol)
   Genes: EFJG_RS15565

54. isohexadecanoyl-lipoteichoic acid synthesis (n=24), linked, N-acetylglucosamine substituted, EC 2.7.8.-
   Isohexadecanoyllipoteichoic acid (n=24), linked, unsubstituted + 24 UDP-N-acetyl-alpha-D-glucosamine(2-) ⇌ 24 H+ + Isohexadecanoyllipoteichoic acid (n=24), linked, N-acetyl-D-glucosamine + 24 UDP  (cytosol)
   Genes: EFJG_RS15565

55. UDP-N-acetylenolpyruvoylglucosamine reductase, EC 1.1.1.158
   H+ + NADPH + UDP-N-acetyl-3-O-(1-carboxyvinyl)-D-glucosamine → NADP+ + UDP-N-acetylmuramate  (cytosol)
   Genes: WP_002356404.1 or EFJG_RS13535

56. UDP-N-acetylmuramoyl-L-alanine synthetase, EC 6.3.2.8
   L-alanine + ATP + UDP-N-acetylmuramate → ADP + H+ + phosphate + UDP-N-acetylmuramoyl-L-alanine  (cytosol)
   Genes: EFJG_RS16380

57. UDP-N-acetylmuramoyl-L-alanyl-D-glutamate synthetase, EC 6.3.2.9
   ATP + D-Glutamate + UDP-N-acetylmuramoyl-L-alanine → ADP + H+ + phosphate + UDP-N-acetylmuramoyl-L-alanyl-D-glutamate  (cytosol)
   Genes: WP_002373622.1 or EFJG_RS11240

58. UDP-N-acetylmuramoyl-L-alanyl-D-glutamate:L-lysine ligase
   ATP + L-lysine + UDP-N-acetylmuramoyl-L-alanyl-D-glutamate ⇌ ADP + H+ + phosphate + UDP-N-acetylmuramoyl-L-alanyl-alpha-D-glutamyl-L-lysine  (cytosol)
   Genes: EFJG_RS13265 or WP_002362346.1

59. UDP-N-acetylmuramoyl-L-alanyl-D-glutamyl-meso-2,6-diaminopimelate synthetase, EC 6.3.2.13
   meso-2,6-Diaminoheptanedioate + ATP + UDP-N-acetylmuramoyl-L-alanyl-D-glutamate → ADP + H+ + phosphate + UDP-N-acetylmuramoyl-L-alanyl-D-gamma-glutamyl-meso-2,6-diaminopimelate  (cytosol)
   Genes: WP_002372984.1

60. UDP-N-acetylmuramoyl-L-alanyl-D-glutamyl-meso-2,6-diaminopimeloyl-D-alanyl-D-alanine synthetase, EC 6.3.2.15
   D-Alanyl-D-alanine + ATP + UDP-N-acetylmuramoyl-L-alanyl-D-gamma-glutamyl-meso-2,6-diaminopimelate → ADP + H+ + phosphate + UDP-N-acetylmuramoyl-L-alanyl-D-glutamyl-meso-2,6-diaminopimeloyl-D-alanyl-D-alanine  (cytosol)
   Genes: WP_002373498.1

61. Undecaprenyl diphosphate synthase, EC 2.5.1.31
   Farnesyl diphosphate + 8 Isopentenyl diphosphate → 8 Diphosphate + Undecaprenyl diphosphate  (cytosol)
   Genes: EFJG_RS14715

Genes: EFJG_RS15565, EFJG_RS12295, WP_002373796.1, EFJG_RS13465, EFJG_RS13475, WP_002356389.1, EFJG_RS13470, EFJG_RS13460, EFJG_RS13265, WP_002362346.1, WP_002355894.1, EFJG_RS11235, EFJG_RS17480, EFJG_RS17485, WP_002363986.1, EFJG_RS15275, WP_002356808.1, 565647.5.1081_5_4.peg, EFJG_RS15745, WP_002360243.1, EFJG_RS07335, EFJG_RS17425, EFJG_RS09630, EFJG_RS16960, EFJG_RS19490, 565647.5.1432_3.peg, 565647.5.2645_3.peg, 565647.5.819_3.peg, WP_002356893.1, EFJG_RS15590, EFJG_RS15620, EFJG_RS15625, WP_002372984.1, EFJG_RS11245, WP_002355896.1, WP_002373622.1, EFJG_RS11240, EFJG_RS16380, WP_002356404.1, EFJG_RS13535, EFJG_RS14945, WP_002356708.1, EFJG_RS14715, WP_002373498.1